Cardiolipin Biosynthesis CL(20:5(5Z,8Z,11Z,14Z,17Z)/20:5(5Z,8Z,11Z,14Z,17Z)/22:6(4Z,7Z,10Z,13Z,16Z,19Z)/18:4(6Z,9Z,12Z,15Z)) (SMP0252248)

Organism: Homo sapiens
Category: Metabolite Pathway / Metabolic

Summary:
Cardiolipin (CL) is an important component of the inner mitochondrial membrane where it constitutes about 20% of the total lipid composition. It is essential for the optimal function of numerous enzymes that are involved in mitochondrial energy metabolism (Wikipedia). Cardiolipin biosynthesis occurs mainly in the mitochondria, but there also exists an alternative synthesis route for CDP-diacylglycerol that takes place in the endoplasmic reticulum. This second route may supplement this pathway. All membrane-localized enzymes are coloured dark green in the image. First, dihydroxyacetone phosphate (or glycerone phosphate) from glycolysis is used by the cytosolic enzyme glycerol-3-phosphate dehydrogenase [NAD(+)] to synthesize sn-glycerol 3-phosphate. Second, the mitochondrial outer membrane enzyme glycerol-3-phosphate acyltransferase esterifies an acyl-group to the sn-1 position of sn-glycerol 3-phosphate to form 1-acyl-sn-glycerol 3-phosphate (lysophosphatidic acid or LPA). Third, the enzyme 1-acyl-sn-glycerol-3-phosphate acyltransferase converts LPA into phosphatidic acid (PA or 1,2-diacyl-sn-glycerol 3-phosphate) by esterifying an acyl-group to the sn-2 position of the glycerol backbone. PA is then transferred to the inner mitochondrial membrane to continue cardiolipin synthesis. Fourth, magnesium-dependent phosphatidate cytidylyltransferase catalyzes the conversion of PA into CDP-diacylglycerol. Fifth, CDP-diacylglycerol--glycerol-3-phosphate 3-phosphatidyltransferase synthesizes phosphatidylglycerophosphate (PGP). Sixth, phosphatidylglycerophosphatase and protein-tyrosine phosphatase dephosphorylates PGP to form phosphatidylglycerol (PG). Last, cardiolipin synthase catalyzes the synthesis of cardiolipin by transferring a phosphatidyl group from a second CDP-diacylglycerol to PG. It requires a divalent metal cation cofactor.

Proteins:
Glycerol-3-phosphate dehydrogenase [NAD(+)], cytoplasmic (GPD1, P21695); 1-Acyl-sn-glycerol-3-phosphate acyltransferase epsilon (AGPAT5, Q9NUQ2); Phosphatidate cytidylyltransferase 2 (CDS2, O95674); CDP-diacylglycerol--glycerol-3-phosphate 3-phosphatidyltransferase, mitochondrial (PGS1, Q32NB8); Phosphatidylglycerophosphatase and protein-tyrosine phosphatase 1 (PTPMT1, Q8WUK0); Cardiolipin synthase (CRLS1, Q9UJA2); Glycerol-3-phosphate acyltransferase

Genes in the diagram:
GPAM

Metabolites:
CDP-DG(20:5(5Z,8Z,11Z,14Z,17Z)/20:5(5Z,8Z,11Z,14Z,17Z)); Coenzyme A; Cytidine monophosphate; Cytidine triphosphate; Dihydroxyacetone phosphate; Eicosapentaenoyl-CoA; Glycerol 3-phosphate; Hydrogen Ion; LysoPA(20:5(5Z,8Z,11Z,14Z,17Z)/0:0); NAD; NADH; PA(20:5(5Z,8Z,11Z,14Z,17Z)/20:5(5Z,8Z,11Z,14Z,17Z)); PG(16:0/16:0); PGP(20:5(5Z,8Z,11Z,14Z,17Z)/20:5(5Z,8Z,11Z,14Z,17Z)); Phosphate; Pyrophosphate; Water

Reactions among these elements:
1. Dihydroxyacetone phosphate + NADH => Glycerol 3-phosphate + NAD; catalyst: Glycerol-3-phosphate dehydrogenase [NAD(+)], cytoplasmic (GPD1)
2. CDP-DG(20:5(5Z,8Z,11Z,14Z,17Z)/20:5(5Z,8Z,11Z,14Z,17Z)) + Glycerol 3-phosphate => PGP(20:5(5Z,8Z,11Z,14Z,17Z)/20:5(5Z,8Z,11Z,14Z,17Z)) + Cytidine monophosphate; catalyst: CDP-diacylglycerol--glycerol-3-phosphate 3-phosphatidyltransferase, mitochondrial
3. Eicosapentaenoyl-CoA + Glycerol 3-phosphate => Coenzyme A + LysoPA(20:5(5Z,8Z,11Z,14Z,17Z)/0:0); catalyst: Glycerol-3-phosphate acyltransferase (GPAM)
4. LysoPA(20:5(5Z,8Z,11Z,14Z,17Z)/0:0) + Eicosapentaenoyl-CoA => Coenzyme A + PA(20:5(5Z,8Z,11Z,14Z,17Z)/20:5(5Z,8Z,11Z,14Z,17Z)); catalyst: 1-Acyl-sn-glycerol-3-phosphate acyltransferase epsilon

References:
PMID 16678169, PMID 21173190, PMID 22409430, PMID 18238778, PMID 16460752, PMID 24549054, PMID 7772607, PMID 14702039, PMID 17974005